AGORA2 Streptococcus pneumoniae PNI0006: Galactose metabolism
Organism: Streptococcus pneumoniae PNI0006
10 reactions and 13 genes.

1. 6-phospho-beta-galactosidase, EC 3.2.1.85
   H2O + Lactose 6-phosphate ⇌ 6-Phospho-D-galactose + D-glucose  (cytosol)

2. 6-phospho-beta-galactosidase, EC 3.2.1.85
   H2O + Lactose 6-phosphate ⇌ 6-Phospho-D-galactose + beta D-glucose  (cytosol)
   Genes: PNI0006_RS05460 or PNI0006_RS08725

3. galactose-6-phosphate isomerase, EC 5.3.1.26
   6-Phospho-D-galactose ⇌ D-Tagatose 6-phosphate  (cytosol)
   Genes: PNI0006_RS08760 or PNI0006_RS08755

4. b-galactosidase, EC 3.2.1.23
   H2O + Lactose → D-Galactose + D-glucose  (cytosol)
   Genes: PNI0006_RS03595 or PNI0006_RS06210

5. Galactokinase, EC 2.7.1.6
   ATP + D-Galactose → ADP + D-galactopyranose 1-phosphate + H+  (cytosol)
   Genes: PNI0006_RS11710

6. Galactose-1-Phosphate Uridylyltransferase, EC 2.7.7.10, 2.7.7.64
   D-galactopyranose 1-phosphate + H+ + UTP ⇌ Diphosphate + UDP-D-galactose(2-)  (cytosol)
   Genes: PNI0006_RS11705

7. UDPglucose 4-Epimerase, EC 5.1.3.2
   UDPglucose ⇌ UDP-D-galactose(2-)  (cytosol)
   Genes: PNI0006_RS08210 or PNI0006_RS10590 or PNI0006_RS11775

8. UDPglucose-Hexose-1-Phosphate Uridylyltransferase, EC 2.7.7.12
   D-galactopyranose 1-phosphate + UDPglucose ⇌ D-Glucose 1-phosphate + UDP-D-galactose(2-)  (cytosol)

9. UTP-Glucose-1-Phosphate Uridylyltransferase, EC 2.7.7.9
   D-Glucose 1-phosphate + H+ + UTP ⇌ Diphosphate + UDPglucose  (cytosol)
   Genes: PNI0006_RS12165

10. Tagatose-bisphosphate aldolase, EC 4.1.2.40
   D-Tagatose 1,6-biphosphate ⇌ Dihydroxyacetone phosphate + Glyceraldehyde 3-phosphate  (cytosol)
   Genes: PNI0006_RS08745

Genes: PNI0006_RS05460, PNI0006_RS08725, PNI0006_RS08760, PNI0006_RS08755, PNI0006_RS11710, PNI0006_RS11705, PNI0006_RS12165, PNI0006_RS03595, PNI0006_RS06210, PNI0006_RS08745, PNI0006_RS08210, PNI0006_RS10590, PNI0006_RS11775